Butanoate metabolism in Mycobacterium tuberculosis H37Rv
Subsystem of Published model iNJ661m, a genome-scale metabolic model of Mycobacterium tuberculosis H37Rv. It holds 2 reactions and 2 genes.
The model file names no subsystems; reactions are grouped by the subsystem or pathway that their identifiers have in BiGG, VMH, KEGG or MetaCyc, so a group may be only a fragment of its pathway.

1. R 3 HydroxybutanoateNAD oxidoreductase (BDH), EC 1.1.1.30
   R-3-Hydroxybutanoate + Nicotinamide-adenine-dinucleotide <-> Acetoacetate + H + Nicotinamide-adenine-dinucleotide-reduced  (cytoplasm)

2. HCO3 equilibration reaction (HCO3E), EC 4.2.1.1
   CO2 + H2O <-> H + Bicarbonate  (cytoplasm)
   Genes: Rv3273 or canB

Genes: Rv3273, canB